AGORA2 Acinetobacter baumannii AB 2008 15 69: Valine, leucine, and isoleucine metabolism
Organism: Acinetobacter baumannii AB 2008 15 69
36 reactions and 46 genes.

- (S)-3-Hydroxyisobutyryl-CoA + Water => 3-hydroxy-2-methylpropanoate + Coenzyme A + proton in the cytosol. 3-hydroxyisobutyryl-CoA hydrolase (EC 3.1.2.4), encoded by B754_RS0114225 or B754_RS0113275. MetaNetX MNXR32754.
- 3-hydroxy-2-methylpropanoate + Nicotinamide adenine dinucleotide => 2-methyl-3-oxopropanoate + proton + Nicotinamide adenine dinucleotide - reduced in the cytosol. 3 hydroxyisobutyrate dehydrogenase (EC 1.1.1.31), encoded by B754_RS0113295 or (B754_RS0106525 or B754_RS0103130 or B754_RS0112190 or B754_RS0106115 or B754_RS0109920). MetaNetX MNXR2960.
- 2-methyl-3-oxopropanoate + Coenzyme A + Nicotinamide adenine dinucleotide => Carbon dioxide + Nicotinamide adenine dinucleotide - reduced + Propanoyl-CoA in the cytosol. methylmalonate-semialdehyde dehydrogenase (EC 1.2.1.27), encoded by B754_RS0118680 or B754_RS0113300. MetaNetX MNXR3609.
- 2 isobutyryl-CoA(4-) + O2 => 2 2-Methylprop-2-enoyl-CoA + 2 Water in the cytosol. acyl-CoA dehydrogenase (Isobutiryl-CoA) (EC 1.3.8.1), encoded by B754_RS0103145 or B754_RS0113285 or B754_RS0103090 or B754_RS0117920 or B754_RS0104675 or B754_RS0106530. MetaNetX MNXR428.
- Flavin adenine dinucleotide oxidized + isobutyryl-CoA(4-) <=> 2-Methylprop-2-enoyl-CoA + Flavin adenine dinucleotide reduced in the cytosol. 2-Methylpropanoyl-coa[c]:(acceptor) 2,3-oxidoreductase (EC 1.3.8.1, 1.3.8.7, 1.3.99.12), encoded by B754_RS0100850. MetaNetX MNXR81485.
- (R)-2,3-Dihydroxy-3-methylbutanoate => 3-methyl-2-oxobutanoate + Water in the cytosol. dihydroxy-acid dehydratase (2,3-dihydroxy-3-methylbutanoate) (EC 4.2.1.9), encoded by 1221258.3.484.peg. MetaNetX MNXR68691.
- 3-Carboxy-3-hydroxy-4-methylpentanoate + Coenzyme A + proton <=> 3-methyl-2-oxobutanoate + Acetyl-CoA + Water in the cytosol. 3-methyl-2-oxobutanoate synthase (EC 2.3.3.13, 4.1.3.12), encoded by 1221258.3.427.peg. MetaNetX MNXR3135.
- 2-Oxoglutarate + L-valine <=> 3-methyl-2-oxobutanoate + L-glutamate in the cytosol. Valine Transaminase (EC 2.6.1.42, 2.6.1.6), encoded by 1221258.3.1568_18.peg. KEGG R01214; MetaNetX MNXR96230.
- 2-Oxoglutarate + L-isoleucine <=> 3-methyl-2-oxopentanoate + L-glutamate in the cytosol. Isoleucine Transaminase (EC 2.6.1.42), encoded by 1221258.3.1568_18.peg. Rhea 24804; KEGG R02199; MetaNetX MNXR96228.
- 3-methyl-2-oxopentanoate + Coenzyme A + Nicotinamide adenine dinucleotide => 2-methylbutanoyl-CoA(4-) + Carbon dioxide + Nicotinamide adenine dinucleotide - reduced in the cytosol. 2-oxoisovalerate dehydrogenase (acylating; 3-methyl-2-oxopentanoate) (EC 1.2.1.25), no gene assigned. MetaNetX MNXR79602.
- 2-methylbutanoyl-CoA(4-) + Flavin adenine dinucleotide oxidized <=> 2-methylcrotonoyl-CoA(4-) + Flavin adenine dinucleotide reduced in the cytosol. (S)-2-methylbutanoyl-coa[c]:acceptor 2,3-oxidoreductase (EC 1.3.8.1, 1.3.8.7, 1.3.99.12), encoded by B754_RS0100850. MetaNetX MNXR81481.
- 2 2-methylbutanoyl-CoA(4-) + O2 => 2 2-methylcrotonoyl-CoA(4-) + 2 Water in the cytosol. (S)-2-methylbutanoyl-CoA:oxygen 2,3-oxidoreductase (EC 1.3.8.1), encoded by (B754_RS0113245 or B754_RS0114285 or B754_RS0113425 or B754_RS0118105 or B754_RS0117730 or B754_RS0118385) or (B754_RS0106530 or B754_RS0103145 or B754_RS0113285 or B754_RS0104675 or B754_RS0117920 or B754_RS0103090). MetaNetX MNXR79601.
- 2-Oxoglutarate + L-leucine <=> 4-methyl-2-oxopentanoate + L-glutamate in the cytosol. Leucine Transaminase (EC 2.6.1.42, 2.6.1.6, 2.6.1.67), encoded by 1221258.3.1568_18.peg. Rhea 18324; KEGG R01090; MetaNetX MNXR96229.
- 4-methyl-2-oxopentanoate + Coenzyme A + Nicotinamide adenine dinucleotide <=> Carbon dioxide + Isovaleryl-CoA + Nicotinamide adenine dinucleotide - reduced in the cytosol. 2-oxoisovalerate dehydrogenase (acylating; 4-methyl-2-oxopentaoate) (EC 1.2.1.25), no gene assigned. MetaNetX MNXR3955.
- Flavin adenine dinucleotide oxidized + Isovaleryl-CoA <=> 3-methylbut-2-enoyl-CoA(4-) + Flavin adenine dinucleotide reduced in the cytosol. 3-Methylbutanoyl-CoA:(acceptor) 2,3-oxidoreductase (EC 1.3.8.4), encoded by B754_RS0103220. MetaNetX MNXR81484.
- 3-methylbut-2-enoyl-CoA(4-) + ATP + Bicarbonate <=> trans-3-methylglutaconyl-CoA(5-) + ADP + proton + hydrogenphosphate in the cytosol. Methylcrotonyl-CoA carboxylase (EC 6.4.1.4), encoded by B754_RS0103205 or (B754_RS0103215 and unknown gene). MetaNetX MNXR3438.
- Hydroxymethylglutaryl-CoA <=> trans-3-methylglutaconyl-CoA(5-) + Water in the cytosol. (S)-3-Hydroxy-3-methylglutaryl-CoA hydro-lyase (EC 4.2.1.18), encoded by B754_RS0103210. MetaNetX MNXR3519.
- D-erythro-3-Methylmalate + Nicotinamide adenine dinucleotide => 2-Oxobutanoate + Carbon dioxide + Nicotinamide adenine dinucleotide - reduced in the cytosol. (2R,3S)-3-methylmalate:NAD+ oxidoreductase, encoded by 1221258.3.369.peg.
- 2-Oxobutanoate + Hydroxy ethyl Thiamin diphosphate <=> (S)-2-Aceto-2-hydroxybutanoate + Thiamine diphosphate in the cytosol. (S)-2-Aceto-2-hydroxybutanoate pyruvate-lyase (carboxylating) (EC 2.2.1.6), encoded by 1221258.3.476_6.peg or 1221258.3.477_7.peg. MetaNetX MNXR79679.
- (S)-2-Aceto-2-hydroxybutanoate <=> (R)-3-Hydroxy-3-methyl-2-oxopentanoate in the cytosol. (S)-2-Aceto-2-hydroxybutanoate isomerase (EC 1.1.1.86, 5.4.99.3), encoded by B754_RS0102400. MetaNetX MNXR76597.
- (R)-2,3-Dihydroxy-3-methylpentanoate + Nicotinamide adenine dinucleotide phosphate <=> (R)-3-Hydroxy-3-methyl-2-oxopentanoate + proton + Nicotinamide adenine dinucleotide phosphate - reduced in the cytosol. (R)-2,3-Dihydroxy-3-methylpentanoate:NADP+ oxidoreductase (EC 1.1.1.86), encoded by B754_RS0102400. MetaNetX MNXR83171.
- (S)-2-Aceto-2-hydroxybutanoate + proton + Nicotinamide adenine dinucleotide phosphate - reduced <=> (R)-2,3-Dihydroxy-3-methylpentanoate + Nicotinamide adenine dinucleotide phosphate in the cytosol. ketol-acid reductoisomerase (2-Acetolactate) (EC 1.1.1.86), encoded by 1221258.3.478.peg.
- (R)-2,3-Dihydroxy-3-methylpentanoate => 3-methyl-2-oxopentanoate + Water in the cytosol. Dihydroxy-acid dehydratase (2,3-dihydroxy-3-methylpentanoate) (EC 4.2.1.9), encoded by 1221258.3.484.peg. MetaNetX MNXR79704.
- proton + Pyruvate + Thiamine diphosphate => Carbon dioxide + Hydroxy ethyl Thiamin diphosphate in the cytosol. pyruvatethiamin diphosphate acetaldehydetransferase (EC 2.2.1.6), encoded by B754_RS0116365 or (B754_RS0102390 and B754_RS0102395) or B754_RS0110935. MetaNetX MNXR73600.
- (S)-2-Acetolactate + Thiamine diphosphate <=> Hydroxy ethyl Thiamin diphosphate + Pyruvate in the cytosol. 2-Acetolactate pyruvate-lyase (carboxylating) (EC 2.2.1.6), encoded by 1221258.3.476_6.peg or 1221258.3.477_7.peg. MetaNetX MNXR70454.
- S-Acetyldihydrolipoamide + Thiamine diphosphate => Hydroxy ethyl Thiamin diphosphate + lipoamide in the cytosol. Lipoamide synthase (EC 1.2.4.1), encoded by B754_RS0110935. MetaNetX MNXR79609.
- 3-Carboxy-2-hydroxy-4-methylpentanoate + Nicotinamide adenine dinucleotide <=> 3-Carboxy-4-methyl-2-oxopentanoate + proton + Nicotinamide adenine dinucleotide - reduced in the cytosol. 3-isopropylmalate dehydrogenase (EC 1.1.1.85), encoded by 1221258.3.369.peg. MetaNetX MNXR3132.
- 3-Carboxy-4-methyl-2-oxopentanoate + proton => 4-methyl-2-oxopentanoate + Carbon dioxide in the cytosol. 2-Oxo-4-methyl-3-carboxypentanoate decarboxylation (EC 1.1.1.85), no gene assigned. MetaNetX MNXR3962.
- 3-Carboxy-2-hydroxy-4-methylpentanoate <=> 2-Isopropylmaleate + Water in the cytosol. 3-isopropylmalate dehydratase (EC 4.2.1.33), encoded by 1221258.3.366_15.peg or 1221258.3.367_16.peg. MetaNetX MNXR3134.
- 2-Isopropylmaleate + Water <=> 3-Carboxy-3-hydroxy-4-methylpentanoate in the cytosol. 2-isopropylmalate hydratase (EC 4.2.1.33), encoded by 1221258.3.366_15.peg or 1221258.3.367_16.peg. MetaNetX MNXR3133.
- (R)-2,3-Dihydroxy-3-methylbutanoate + Nicotinamide adenine dinucleotide phosphate <=> (S)-2-Acetolactate + proton + Nicotinamide adenine dinucleotide phosphate - reduced in the cytosol. ketol-acid reductoisomerase (2,3-dihydroxy-3-methylbutanoate) (EC 1.1.1.86), encoded by 1221258.3.478.peg. MetaNetX MNXR69294.
- (S)-2-Acetolactate <=> 2-Oxo-3-hydroxyisovalerate in the cytosol. (S)-2-Acetolactate isomerase (EC 5.4.99.3, 1.1.1.86), encoded by 1221258.3.478.peg. MetaNetX MNXR74397.
- (R)-2,3-Dihydroxy-3-methylbutanoate + Nicotinamide adenine dinucleotide phosphate <=> 2-Oxo-3-hydroxyisovalerate + proton + Nicotinamide adenine dinucleotide phosphate - reduced in the cytosol. ketol-acid reductoisomerase (2,3-dihydroxy-3-methylbutanoate) (EC 1.1.1.86), encoded by 1221258.3.478.peg. MetaNetX MNXR74267.
- 2-methylacetoacetyl-CoA(4-) + Coenzyme A => Acetyl-CoA + Propanoyl-CoA in the cytosol. 2-Methylacetyl-CoA thiolase (EC 2.3.1.16), encoded by B754_RS0109970 or B754_RS0109925 or B754_RS0106120 or B754_RS0101350 or B754_RS0109275. MetaNetX MNXR342.
- Coenzyme A + 3-oxopropanoate + Nicotinamide adenine dinucleotide => Acetyl-CoA + Carbon dioxide + Nicotinamide adenine dinucleotide - reduced in the cytosol. methylmalonate-semialdehyde dehydrogenase (malonic semialdehyde) (EC 1.2.1.27), encoded by B754_RS0113300 or B754_RS0118680. MetaNetX MNXR3607.
- Acetoacetate + Succinyl-CoA => Acetoacetyl-CoA + Succinate in the cytosol. 3-oxoacid CoA-transferase (Succinyl-CoA: acetoacetate) (EC 2.8.3.5), no gene assigned.

Genes: B754_RS0102400, B754_RS0100850, B754_RS0114225, B754_RS0113275, 1221258.3.427.peg, 1221258.3.476_6.peg, 1221258.3.477_7.peg, B754_RS0116365, B754_RS0102390, B754_RS0102395, B754_RS0110935, B754_RS0113245, B754_RS0114285, B754_RS0113425, B754_RS0118105, B754_RS0117730, B754_RS0118385, B754_RS0106530, B754_RS0103145, B754_RS0113285, B754_RS0104675, B754_RS0117920, B754_RS0103090, B754_RS0103220, 1221258.3.478.peg, 1221258.3.484.peg, B754_RS0113295, B754_RS0106525, B754_RS0103130, B754_RS0112190, B754_RS0106115, B754_RS0109920, 1221258.3.1568_18.peg, 1221258.3.369.peg, 1221258.3.366_15.peg, 1221258.3.367_16.peg, B754_RS0109970, B754_RS0109925, B754_RS0106120, B754_RS0101350, B754_RS0109275, B754_RS0103205, B754_RS0103215, B754_RS0103210, B754_RS0118680, B754_RS0113300